Lactobacillus casei strain P3 (Tjmoutinho/Lactobacillus): Streptomycin biosynthesis
Organism: Lacticaseibacillus casei
8 reactions and 9 genes.
The model file names no subsystems; reactions are grouped by the subsystem or pathway that their identifiers have in BiGG, VMH, KEGG or MetaCyc, so a group may be only a fragment of its pathway.

1. dTTP:alpha-D-glucose-1-phosphate thymidylyltransferase, EC 2.7.7.24
   Glucose-1-phosphate + TTP <-> PPi + dTDPglucose  (cytosol)
   Genes: 1582__SBML_DOThSBML_DOT__peg_._2376

2. dTDPglucose 4,6-hydro-lyase, EC 4.2.1.46
   dTDPglucose -> H2O + dTDP-4-oxo-6-deoxy-D-glucose  (cytosol)
   Genes: 1582__SBML_DOThSBML_DOT__peg_._1376 or 1582__SBML_DOThSBML_DOT__peg_._2378

3. dTDP-4-dehydro-6-deoxy-D-glucose 3,5-epimerase, EC 5.1.3.13
   dTDP-4-oxo-6-deoxy-D-glucose <-> dTDP-4-oxo-L-rhamnose  (cytosol)
   Genes: 1582__SBML_DOThSBML_DOT__peg_._2377

4. dTDP-6-deoxy-L-mannose:NADP+ 4-oxidoreductase, EC 1.1.1.133
   NADP + dTDP-rhamnose <-> NADPH + H+ + dTDP-4-oxo-L-rhamnose  (cytosol)
   Genes: 1582__SBML_DOThSBML_DOT__peg_._2379 or 1582__SBML_DOThSBML_DOT__peg_._2379

5. 1D-myo-Inositol 3-phosphate phosphohydrolase, EC 3.1.3.25
   H2O + Inositol 3-phosphate -> Phosphate + L-Inositol  (cytosol)
   Genes: 1582__SBML_DOThSBML_DOT__peg_._261

6. myo-Inositol:NAD+ 2-oxidoreductase, EC 1.1.1.18
   NAD + L-Inositol <-> NADH + H+ + 2-Inosose  (cytosol)
   Genes: 1582__SBML_DOThSBML_DOT__peg_._3117

7. ATP:streptomycin 6-phosphotransferase, EC 2.7.1.72
   ATP + Streptomycin <-> ADP + Streptomycin 6-phosphate  (cytosol)
   Genes: 1582__SBML_DOThSBML_DOT__peg_._151

8. ATP:D-glucose 6-phosphotransferase, EC 2.7.1.1, 2.7.1.2
   ATP + D-Glucose <-> ADP + H+ + D-glucose-6-phosphate  (cytosol)
   Genes: 1582__SBML_DOThSBML_DOT__peg_._2226